A KEGG organism pathway
Organism: Tsukamurella tyrosinosolvens (Prokaryotes > Bacteria > Actinomycetota > Tsukamurella) (part 2 of 9)
Projected from a reference pathway through KEGG orthologs, so not all of it need apply to this organism.

Reaction sequence 6:
(8) Succinate <=> Fumarate. Quinone + Succinate <=> Hydroquinone + Fumarate (R02164, EC 1.3.5.1). Catalysed by succinate dehydrogenase flavoprotein subunit: ASU32_18230; succinate dehydrogenase iron-sulfur subunit: ASU32_18235; succinate dehydrogenase cytochrome b subunit: ASU32_18220; succinate dehydrogenase membrane anchor subunit: ASU32_18225.
(9) Fumarate <=> (S)-Malate. (S)-Malate <=> Fumarate + H2O (R01082, EC 4.2.1.2). Catalysed by fumarate hydratase, class I: ASU32_05925; fumarate hydratase, class II: aspA (ASU32_05950).
(10) (S)-Malate <=> Oxaloacetate. (S)-Malate + Quinone <=> Oxaloacetate + Hydroquinone (R00361, EC 1.1.5.4). Catalysed by malate dehydrogenase (quinone): ASU32_07190, ASU32_09200.

Reaction sequence 7:
(1) Pyruvate <=> (S)-2-Acetolactate. (S)-2-Acetolactate + CO2 <=> 2 Pyruvate (R00226, EC 2.2.1.6). Catalysed by acetolactate synthase I/II/III large subunit: ASU32_11460, ASU32_16155; acetolactate synthase I/III small subunit: ASU32_16150.
(2) (S)-2-Acetolactate <=> 3-Hydroxy-3-methyl-2-oxobutanoic acid (R05071, EC 1.1.1.86). Catalysed by ketol-acid reductoisomerase: ASU32_16145.
(3) 3-Hydroxy-3-methyl-2-oxobutanoic acid => (R)-2,3-Dihydroxy-3-methylbutanoate. (R)-2,3-Dihydroxy-3-methylbutanoate + NADP+ <=> 3-Hydroxy-3-methyl-2-oxobutanoic acid + NADPH + H+ (R04440, EC 1.1.1.86). Catalysed by ketol-acid reductoisomerase: ASU32_16145.
- Alternative to steps 2-3: (S)-2-Acetolactate => (R)-2,3-Dihydroxy-3-methylbutanoate. (R)-2,3-Dihydroxy-3-methylbutanoate + NADP+ <=> (S)-2-Acetolactate + NADPH + H+ (R04439, EC 1.1.1.86). Catalysed by ketol-acid reductoisomerase: ASU32_16145.
(4) (R)-2,3-Dihydroxy-3-methylbutanoate <=> 3-Methyl-2-oxobutanoic acid. (R)-2,3-Dihydroxy-3-methylbutanoate <=> 3-Methyl-2-oxobutanoic acid + H2O (R04441, EC 4.2.1.9). Catalysed by dihydroxy-acid dehydratase: ASU32_16165.
(5) 3-Methyl-2-oxobutanoic acid <=> L-Valine. L-Valine + 2-Oxoglutarate <=> 3-Methyl-2-oxobutanoic acid + L-Glutamate (R01214, EC 2.6.1.42). Catalysed by branched-chain amino acid aminotransferase: ASU32_14900.
(6) New starting compound: 2-Oxobutanoate <=> (S)-2-Aceto-2-hydroxybutanoate. Pyruvate + 2-Oxobutanoate <=> (S)-2-Aceto-2-hydroxybutanoate + CO2 (R08648, EC 2.2.1.6). Catalysed by acetolactate synthase I/II/III large subunit: ASU32_11460, ASU32_16155; acetolactate synthase I/III small subunit: ASU32_16150.
(7) (S)-2-Aceto-2-hydroxybutanoate <=> (R)-3-Hydroxy-3-methyl-2-oxopentanoate (R05069, EC 1.1.1.86). Catalysed by ketol-acid reductoisomerase: ASU32_16145.
(8) (R)-3-Hydroxy-3-methyl-2-oxopentanoate => (R)-2,3-Dihydroxy-3-methylpentanoate. (R)-2,3-Dihydroxy-3-methylpentanoate + NADP+ <=> (R)-3-Hydroxy-3-methyl-2-oxopentanoate + NADPH + H+ (R05068, EC 1.1.1.86). Catalysed by ketol-acid reductoisomerase: ASU32_16145.
(9) (R)-2,3-Dihydroxy-3-methylpentanoate <=> (S)-3-Methyl-2-oxopentanoic acid. (R)-2,3-Dihydroxy-3-methylpentanoate <=> (S)-3-Methyl-2-oxopentanoic acid + H2O (R05070, EC 4.2.1.9). Catalysed by dihydroxy-acid dehydratase: ASU32_16165.
(10) (S)-3-Methyl-2-oxopentanoic acid <=> L-Isoleucine. L-Isoleucine + 2-Oxoglutarate <=> (S)-3-Methyl-2-oxopentanoic acid + L-Glutamate (R02199, EC 2.6.1.42). Catalysed by branched-chain amino acid aminotransferase: ASU32_14900.

Reaction sequence 8:
(1) alpha-D-Glucose <=> alpha-D-Glucose 6-phosphate. ATP + alpha-D-Glucose <=> ADP + alpha-D-Glucose 6-phosphate (R01786, EC 2.7.1.2). Catalysed by glucokinase: ASU32_06360; glucokinase: ASU32_14710. Alternatively: Polyphosphate + alpha-D-Glucose <=> Polyphosphate + alpha-D-Glucose 6-phosphate (R02189, EC 2.7.1.63). Catalysed by polyphosphate glucokinase: ASU32_10090.
(2) alpha-D-Glucose 6-phosphate <=> D-Fructose 6-phosphate. Reaction R13199 (ASU32_04740), as in step 9 of reaction sequence 5.
(3) D-Fructose 6-phosphate <=> D-Fructose 1,6-bisphosphate. ATP + D-Fructose 6-phosphate <=> ADP + D-Fructose 1,6-bisphosphate (R00756, EC 2.7.1.11). Catalysed by ATP-dependent phosphofructokinase / diphosphate-dependent phosphofructokinase: ASU32_16195, ASU32_18075.
(4) D-Fructose 1,6-bisphosphate <=> Glycerone phosphate + D-Glyceraldehyde 3-phosphate (R01068, EC 4.1.2.13). Catalysed by fructose-bisphosphate aldolase, class II: ASU32_02745, ASU32_18060.
(5) Glycerone phosphate <=> D-Glyceraldehyde 3-phosphate. D-Glyceraldehyde 3-phosphate <=> Glycerone phosphate (R01015, EC 5.3.1.1). Catalysed by triosephosphate isomerase (TIM): ASU32_14000.
(6) D-Glyceraldehyde 3-phosphate <=> 3-Phospho-D-glyceroyl phosphate. D-Glyceraldehyde 3-phosphate + Orthophosphate + NAD+ <=> 3-Phospho-D-glyceroyl phosphate + NADH + H+ (R01061, EC 1.2.1.12). Catalysed by glyceraldehyde 3-phosphate dehydrogenase (phosphorylating): ASU32_14010, ASU32_15275, ASU32_18055.
(7) 3-Phospho-D-glyceroyl phosphate <=> 3-Phospho-D-glycerate. ATP + 3-Phospho-D-glycerate <=> ADP + 3-Phospho-D-glyceroyl phosphate (R01512, EC 2.7.2.3). Catalysed by phosphoglycerate kinase: ASU32_14005.
(8) 3-Phospho-D-glycerate <=> 2-Phospho-D-glycerate. 2-Phospho-D-glycerate <=> 3-Phospho-D-glycerate (R01518, EC 5.4.2.11). Catalysed by 2,3-bisphosphoglycerate-dependent phosphoglycerate mutase: ASU32_03325.
(9) 2-Phospho-D-glycerate <=> Phosphoenolpyruvate. 2-Phospho-D-glycerate <=> Phosphoenolpyruvate + H2O (R00658, EC 4.2.1.11). Catalysed by enolase 1/2/3: ASU32_05665, ASU32_18050.
(10) Phosphoenolpyruvate <=> Pyruvate. ATP + Pyruvate <=> ADP + Phosphoenolpyruvate (R00200, EC 2.7.1.40). Catalysed by pyruvate kinase: ASU32_13745, ASU32_18065.

Reaction sequence 9:
(1) 5-Phospho-alpha-D-ribose 1-diphosphate <=> 1-(5-Phospho-D-ribosyl)-ATP. 1-(5-Phospho-D-ribosyl)-ATP + Diphosphate <=> ATP + 5-Phospho-alpha-D-ribose 1-diphosphate (R01071, EC 2.4.2.17). Catalysed by ATP phosphoribosyltransferase: ASU32_11740.
(2) 1-(5-Phospho-D-ribosyl)-ATP <=> Phosphoribosyl-AMP. 1-(5-Phospho-D-ribosyl)-ATP + H2O <=> Phosphoribosyl-AMP + Diphosphate (R04035, EC 3.6.1.31). Catalysed by phosphoribosyl-ATP pyrophosphohydrolase: ASU32_11735.
(3) Phosphoribosyl-AMP <=> 5-(5-Phospho-D-ribosylaminoformimino)-1-(5-phosphoribosyl)-imidazole-4-carboxamide. Phosphoribosyl-AMP + H2O <=> 5-(5-Phospho-D-ribosylaminoformimino)-1-(5-phosphoribosyl)-imidazole-4-carboxamide (R04037, EC 3.5.4.19). Catalysed by phosphoribosyl-AMP cyclohydrolase: ASU32_11090.
(4) 5-(5-Phospho-D-ribosylaminoformimino)-1-(5-phosphoribosyl)-imidazole-4-carboxamide <=> N-(5'-Phospho-D-1'-ribulosylformimino)-5-amino-1-(5''-phospho-D-ribosyl)-4-imidazolecarboxamide (R04640, EC 5.3.1.16). Catalysed by phosphoribosyl isomerase A: ASU32_11075.
(5) N-(5'-Phospho-D-1'-ribulosylformimino)-5-amino-1-(5''-phospho-D-ribosyl)-4-imidazolecarboxamide <=> D-erythro-1-(Imidazol-4-yl)glycerol 3-phosphate. N-(5'-Phospho-D-1'-ribulosylformimino)-5-amino-1-(5''-phospho-D-ribosyl)-4-imidazolecarboxamide + L-Glutamine <=> D-erythro-1-(Imidazol-4-yl)glycerol 3-phosphate + 1-(5'-Phosphoribosyl)-5-amino-4-imidazolecarboxamide + L-Glutamate (R04558, EC 4.3.2.10). Catalysed by imidazole glycerol-phosphate synthase subunit HisF: ASU32_11085; imidazole glycerol-phosphate synthase subunit HisH: ASU32_11065.
(6) D-erythro-1-(Imidazol-4-yl)glycerol 3-phosphate <=> 3-(Imidazol-4-yl)-2-oxopropyl phosphate. D-erythro-1-(Imidazol-4-yl)glycerol 3-phosphate <=> 3-(Imidazol-4-yl)-2-oxopropyl phosphate + H2O (R03457, EC 4.2.1.19). Catalysed by imidazoleglycerol-phosphate dehydratase: ASU32_10970.
(7) 3-(Imidazol-4-yl)-2-oxopropyl phosphate <=> L-Histidinol phosphate. L-Histidinol phosphate + 2-Oxoglutarate <=> 3-(Imidazol-4-yl)-2-oxopropyl phosphate + L-Glutamate (R03243, EC 2.6.1.9). Catalysed by histidinol-phosphate aminotransferase: ASU32_10965, ASU32_22990.
(8) L-Histidinol phosphate <=> L-Histidinol. L-Histidinol phosphate + H2O <=> L-Histidinol + Orthophosphate (R03013, EC 3.1.3.15). Catalysed by histidinol-phosphatase: ASU32_17215.
(9) L-Histidinol <=> L-Histidinal. L-Histidinol + NAD+ <=> L-Histidinal + NADH + H+ (R03012, EC 1.1.1.23). Catalysed by histidinol dehydrogenase: ASU32_10960.
(10) L-Histidinal <=> L-Histidine. L-Histidinal + H2O + NAD+ <=> L-Histidine + NADH + H+ (R01163, EC 1.1.1.23). Catalysed by histidinol dehydrogenase: ASU32_10960.

Reaction sequence 10:
(1) L-Aspartate <=> 4-Phospho-L-aspartate. ATP + L-Aspartate <=> ADP + 4-Phospho-L-aspartate (R00480, EC 2.7.2.4). Catalysed by aspartate kinase: ASU32_22515.
(2) 4-Phospho-L-aspartate <=> L-Aspartate 4-semialdehyde. L-Aspartate 4-semialdehyde + Orthophosphate + NADP+ <=> 4-Phospho-L-aspartate + NADPH + H+ (R02291, EC 1.2.1.11). Catalysed by aspartate-semialdehyde dehydrogenase: ASU32_22510.
(3) L-Aspartate 4-semialdehyde <=> (2S,4S)-4-Hydroxy-2,3,4,5-tetrahydrodipicolinate. L-Aspartate 4-semialdehyde + Pyruvate <=> (2S,4S)-4-Hydroxy-2,3,4,5-tetrahydrodipicolinate + H2O (R10147, EC 4.3.3.7). Catalysed by 4-hydroxy-tetrahydrodipicolinate synthase: ASU32_09550, ASU32_11630.
(4) (2S,4S)-4-Hydroxy-2,3,4,5-tetrahydrodipicolinate <=> 2,3,4,5-Tetrahydrodipicolinate. 2,3,4,5-Tetrahydrodipicolinate + NAD+ + H2O <=> (2S,4S)-4-Hydroxy-2,3,4,5-tetrahydrodipicolinate + NADH + H+ (R04198, EC 1.17.1.8). Catalysed by 4-hydroxy-tetrahydrodipicolinate reductase: ASU32_09520. Alternatively: 2,3,4,5-Tetrahydrodipicolinate + NADP+ + H2O <=> (2S,4S)-4-Hydroxy-2,3,4,5-tetrahydrodipicolinate + NADPH + H+ (R04199, EC 1.17.1.8). Catalysed by 4-hydroxy-tetrahydrodipicolinate reductase: ASU32_09520.
(5) 2,3,4,5-Tetrahydrodipicolinate <=> N-Succinyl-2-L-amino-6-oxoheptanedioate. Succinyl-CoA + 2,3,4,5-Tetrahydrodipicolinate + H2O <=> CoA + N-Succinyl-2-L-amino-6-oxoheptanedioate (R04365, EC 2.3.1.117). Catalysed by 2,3,4,5-tetrahydropyridine-2,6-dicarboxylate N-succinyltransferase: ASU32_06570.
(6) N-Succinyl-2-L-amino-6-oxoheptanedioate <=> N-Succinyl-LL-2,6-diaminoheptanedioate. N-Succinyl-LL-2,6-diaminoheptanedioate + 2-Oxoglutarate <=> N-Succinyl-2-L-amino-6-oxoheptanedioate + L-Glutamate (R04475, EC 2.6.1.17). Catalysed by acetylornithine/N-succinyldiaminopimelate aminotransferase: ASU32_12985; N-succinyldiaminopimelate aminotransferase: ASU32_04260.
(7) N-Succinyl-LL-2,6-diaminoheptanedioate <=> LL-2,6-Diaminoheptanedioate. N-Succinyl-LL-2,6-diaminoheptanedioate + H2O <=> Succinate + LL-2,6-Diaminoheptanedioate (R02734, EC 3.5.1.18). Catalysed by succinyl-diaminopimelate desuccinylase: ASU32_06580.
(8) LL-2,6-Diaminoheptanedioate <=> meso-2,6-Diaminoheptanedioate (R02735, EC 5.1.1.7). Catalysed by diaminopimelate epimerase: ASU32_09725.
(9) meso-2,6-Diaminoheptanedioate <=> L-Lysine. meso-2,6-Diaminoheptanedioate <=> L-Lysine + CO2 (R00451, EC 4.1.1.20). Catalysed by diaminopimelate decarboxylase: ASU32_06940.

Reaction sequence 11:
(1) Oxaloacetate <=> Phosphoenolpyruvate. GTP + Oxaloacetate <=> GDP + Phosphoenolpyruvate + CO2 (R00431, EC 4.1.1.32). Catalysed by phosphoenolpyruvate carboxykinase (GTP): ASU32_02105, ASU32_19405. Alternatively: ITP + Oxaloacetate <=> IDP + Phosphoenolpyruvate + CO2 (R00726, EC 4.1.1.32). Catalysed by phosphoenolpyruvate carboxykinase (GTP): ASU32_02105, ASU32_19405.
(2) Phosphoenolpyruvate <=> 2-Phospho-D-glycerate. Reaction R00658 (ASU32_05665, ASU32_18050), as in step 9 of reaction sequence 8.
(3) 2-Phospho-D-glycerate <=> 3-Phospho-D-glycerate. Reaction R01518 (ASU32_03325), as in step 8 of reaction sequence 8.
(4) 3-Phospho-D-glycerate <=> 3-Phospho-D-glyceroyl phosphate. Reaction R01512 (ASU32_14005), as in step 7 of reaction sequence 8.
(5) 3-Phospho-D-glyceroyl phosphate <=> D-Glyceraldehyde 3-phosphate. Reaction R01061 (ASU32_14010, ASU32_15275, ASU32_18055), as in step 6 of reaction sequence 8.
(6) D-Glyceraldehyde 3-phosphate <=> Glycerone phosphate. Reaction R01015 (ASU32_14000), as in step 5 of reaction sequence 8.
(7) Glycerone phosphate + D-Glyceraldehyde 3-phosphate <=> D-Fructose 1,6-bisphosphate. Reaction R01068 (ASU32_02745, ASU32_18060), as in step 4 of reaction sequence 8.
(8) D-Fructose 1,6-bisphosphate <=> D-Fructose 6-phosphate. D-Fructose 1,6-bisphosphate + H2O <=> D-Fructose 6-phosphate + Orthophosphate (R00762, EC 3.1.3.11). Catalysed by fructose-1,6-bisphosphatase II: ASU32_05955.

Reaction sequence 12:
(1) L-Glutamyl-tRNA(Glu) <=> (S)-4-Amino-5-oxopentanoate. L-Glutamyl-tRNA(Glu) + NADPH + H+ <=> (S)-4-Amino-5-oxopentanoate + tRNA(Glu) + NADP+ (R04109, EC 1.2.1.70). Catalysed by glutamyl-tRNA reductase: ASU32_03415.
(2) (S)-4-Amino-5-oxopentanoate <=> 5-Aminolevulinate. 5-Aminolevulinate <=> (S)-4-Amino-5-oxopentanoate (R02272, EC 5.4.3.8). Catalysed by glutamate-1-semialdehyde 2,1-aminomutase: ASU32_00735, ASU32_03550.
(3) 5-Aminolevulinate <=> Porphobilinogen. 2 5-Aminolevulinate <=> Porphobilinogen + 2 H2O (R00036, EC 4.2.1.24). Catalysed by porphobilinogen synthase: ASU32_03430.
(4) Porphobilinogen <=> Hydroxymethylbilane. 4 Porphobilinogen + H2O <=> Hydroxymethylbilane + 4 Ammonia (R00084, EC 2.5.1.61). Catalysed by hydroxymethylbilane synthase: ASU32_03420.
(5) Hydroxymethylbilane <=> Uroporphyrinogen III. Hydroxymethylbilane <=> Uroporphyrinogen III + H2O (R03165, EC 4.2.1.75). Catalysed by uroporphyrinogen-III synthase: ASU32_07810; uroporphyrinogen III methyltransferase / synthase: ASU32_03425.
(6) Uroporphyrinogen III <=> Coproporphyrinogen III. Uroporphyrinogen III <=> Coproporphyrinogen III + 4 CO2 (R03197, EC 4.1.1.37). Catalysed by uroporphyrinogen decarboxylase: ASU32_10155.
(7) Coproporphyrinogen III <=> Coproporphyrin III. Coproporphyrinogen III + 3 Oxygen <=> Coproporphyrin III + 3 Hydrogen peroxide (R04178, EC 1.3.3.15). Catalysed by protoporphyrinogen/coproporphyrinogen III oxidase: ASU32_10160.
(8) Coproporphyrin III <=> Fe-coproporphyrin III. Fe-coproporphyrin III + 2 H+ <=> Coproporphyrin III + Fe2+ (R11329, EC 4.99.1.9). Catalysed by protoporphyrin/coproporphyrin ferrochelatase: ASU32_11315.
(9) Fe-coproporphyrin III <=> Heme. Fe-coproporphyrin III + 2 Hydrogen peroxide <=> Heme + 2 CO2 + 4 H2O (R11522, EC 1.3.98.5). Catalysed by hydrogen peroxide-dependent heme synthase: ASU32_10165.

Reaction sequence 13:
(1) ADP <=> dADP. dADP + Thioredoxin disulfide + H2O <=> Thioredoxin + ADP (R02017, EC 1.17.4.1). Catalysed by ribonucleoside-diphosphate reductase alpha chain: ASU32_16935; ribonucleoside-diphosphate reductase beta chain: ASU32_16660.
(2) dADP <=> dATP. ATP + dADP <=> ADP + dATP (R01137, EC 2.7.4.6). Catalysed by nucleoside-diphosphate kinase: ASU32_08315.
(3) New starting compound: GDP <=> dGDP. dGDP + Thioredoxin disulfide + H2O <=> GDP + Thioredoxin (R02019, EC 1.17.4.1). Catalysed by ribonucleoside-diphosphate reductase alpha chain: ASU32_16935; ribonucleoside-diphosphate reductase beta chain: ASU32_16660.
(4) dGDP <=> dGTP. ATP + dGDP <=> ADP + dGTP (R01857, EC 2.7.4.6). Catalysed by nucleoside-diphosphate kinase: ASU32_08315.
(5) New starting compound: CDP <=> dCDP. dCDP + Thioredoxin disulfide + H2O <=> Thioredoxin + CDP (R02024, EC 1.17.4.1). Catalysed by ribonucleoside-diphosphate reductase alpha chain: ASU32_16935; ribonucleoside-diphosphate reductase beta chain: ASU32_16660.
(6) dCDP <=> dCTP. ATP + dCDP <=> ADP + dCTP (R02326, EC 2.7.4.6). Catalysed by nucleoside-diphosphate kinase: ASU32_08315.
(7) New starting compound: UDP <=> dUDP. dUDP + Thioredoxin disulfide + H2O <=> Thioredoxin + UDP (R02018, EC 1.17.4.1). Catalysed by ribonucleoside-diphosphate reductase alpha chain: ASU32_16935; ribonucleoside-diphosphate reductase beta chain: ASU32_16660.
(8) dUDP <=> dUTP. ATP + dUDP <=> ADP + dUTP (R02331, EC 2.7.4.6). Catalysed by nucleoside-diphosphate kinase: ASU32_08315.

Reaction sequence 14:
(1) L-Glutamyl-tRNA(Glu) <=> (S)-4-Amino-5-oxopentanoate. Reaction R04109 (ASU32_03415), as in step 1 of reaction sequence 12.
(2) (S)-4-Amino-5-oxopentanoate <=> 5-Aminolevulinate. Reaction R02272 (ASU32_00735, ASU32_03550), as in step 2 of reaction sequence 12.
(3) 5-Aminolevulinate <=> Porphobilinogen. Reaction R00036 (ASU32_03430), as in step 3 of reaction sequence 12.
(4) Porphobilinogen <=> Hydroxymethylbilane. Reaction R00084 (ASU32_03420), as in step 4 of reaction sequence 12.
(5) Hydroxymethylbilane <=> Uroporphyrinogen III. Reaction R03165 (ASU32_07810, ASU32_03425), as in step 5 of reaction sequence 12.
(6) Uroporphyrinogen III <=> Precorrin 2. 2 S-Adenosyl-L-methionine + Uroporphyrinogen III <=> 2 S-Adenosyl-L-homocysteine + Precorrin 2 (R03194, EC 2.1.1.107). Catalysed by uroporphyrin-III C-methyltransferase / precorrin-2 dehydrogenase / sirohydrochlorin ferrochelatase: ASU32_09230; uroporphyrinogen III methyltransferase / synthase: ASU32_03425.
(7) Precorrin 2 <=> Sirohydrochlorin. Precorrin 2 + NAD+ <=> Sirohydrochlorin + NADH + H+ (R03947, EC 1.3.1.76). Catalysed by uroporphyrin-III C-methyltransferase / precorrin-2 dehydrogenase / sirohydrochlorin ferrochelatase: ASU32_09230.
(8) Sirohydrochlorin <=> Siroheme. Siroheme + 2 H+ <=> Fe2+ + Sirohydrochlorin (R02864, EC 4.99.1.4). Catalysed by uroporphyrin-III C-methyltransferase / precorrin-2 dehydrogenase / sirohydrochlorin ferrochelatase: ASU32_09230.

Reaction sequence 15:
(1) Phosphoenolpyruvate + D-Erythrose 4-phosphate <=> 2-Dehydro-3-deoxy-D-arabino-heptonate 7-phosphate. Phosphoenolpyruvate + D-Erythrose 4-phosphate + H2O <=> 2-Dehydro-3-deoxy-D-arabino-heptonate 7-phosphate + Orthophosphate (R01826, EC 2.5.1.54). Catalysed by 3-deoxy-7-phosphoheptulonate synthase: ASU32_05815, ASU32_14695.
(2) 2-Dehydro-3-deoxy-D-arabino-heptonate 7-phosphate <=> 3-Dehydroquinate. 2-Dehydro-3-deoxy-D-arabino-heptonate 7-phosphate <=> 3-Dehydroquinate + Orthophosphate (R03083, EC 4.2.3.4). Catalysed by 3-dehydroquinate synthase: ASU32_14365.
(3) 3-Dehydroquinate <=> 3-Dehydroshikimate. 3-Dehydroquinate <=> 3-Dehydroshikimate + H2O (R03084, EC 4.2.1.10). Catalysed by 3-dehydroquinate dehydratase II: ASU32_23430.
(4) 3-Dehydroshikimate <=> Shikimate. Shikimate + NADP+ <=> 3-Dehydroshikimate + NADPH + H+ (R02413, EC 1.1.1.25). Catalysed by shikimate dehydrogenase: ASU32_07420.
(5) Shikimate <=> Shikimate 3-phosphate. ATP + Shikimate <=> ADP + Shikimate 3-phosphate (R02412, EC 2.7.1.71). Catalysed by shikimate kinase: ASU32_14370.
(6) Shikimate 3-phosphate <=> 5-O-(1-Carboxyvinyl)-3-phosphoshikimate. Phosphoenolpyruvate + Shikimate 3-phosphate <=> Orthophosphate + 5-O-(1-Carboxyvinyl)-3-phosphoshikimate (R03460, EC 2.5.1.19). Catalysed by 3-phosphoshikimate 1-carboxyvinyltransferase: ASU32_17580.
(7) 5-O-(1-Carboxyvinyl)-3-phosphoshikimate <=> Chorismate. 5-O-(1-Carboxyvinyl)-3-phosphoshikimate <=> Chorismate + Orthophosphate (R01714, EC 4.2.3.5). Catalysed by chorismate synthase: ASU32_14375.

Reaction sequence 16:
(1) D-Fructose 6-phosphate <=> D-Glucosamine 6-phosphate. L-Glutamine + D-Fructose 6-phosphate <=> L-Glutamate + D-Glucosamine 6-phosphate (R00768, EC 2.6.1.16). Catalysed by glutamine---fructose-6-phosphate transaminase (isomerizing): ASU32_23340.
(2) D-Glucosamine 6-phosphate <=> alpha-D-Glucosamine 1-phosphate. alpha-D-Glucosamine 1-phosphate <=> D-Glucosamine 6-phosphate (R02060, EC 5.4.2.10). Catalysed by phosphoglucosamine mutase: ASU32_18675.
(3) alpha-D-Glucosamine 1-phosphate <=> N-Acetyl-alpha-D-glucosamine 1-phosphate. Acetyl-CoA + alpha-D-Glucosamine 1-phosphate <=> CoA + N-Acetyl-alpha-D-glucosamine 1-phosphate (R05332, EC 2.3.1.157). Catalysed by bifunctional UDP-N-acetylglucosamine pyrophosphorylase / glucosamine-1-phosphate N-acetyltransferase: ASU32_05500.
(4) N-Acetyl-alpha-D-glucosamine 1-phosphate <=> UDP-N-acetyl-alpha-D-glucosamine. UTP + N-Acetyl-alpha-D-glucosamine 1-phosphate <=> Diphosphate + UDP-N-acetyl-alpha-D-glucosamine (R00416, EC 2.7.7.23). Catalysed by bifunctional UDP-N-acetylglucosamine pyrophosphorylase / glucosamine-1-phosphate N-acetyltransferase: ASU32_05500.
(5) UDP-N-acetyl-alpha-D-glucosamine <=> UDP-N-acetyl-3-(1-carboxyvinyl)-D-glucosamine. Phosphoenolpyruvate + UDP-N-acetyl-alpha-D-glucosamine <=> UDP-N-acetyl-3-(1-carboxyvinyl)-D-glucosamine + Orthophosphate (R00660, EC 2.5.1.7). Catalysed by UDP-N-acetylglucosamine 1-carboxyvinyltransferase: ASU32_07100.
(6) UDP-N-acetyl-3-(1-carboxyvinyl)-D-glucosamine <=> UDP-N-acetylmuramate. UDP-N-acetylmuramate + NAD+ <=> UDP-N-acetyl-3-(1-carboxyvinyl)-D-glucosamine + NADH + H+ (R03191, EC 1.3.1.98). Catalysed by UDP-N-acetylmuramate dehydrogenase: ASU32_20820. Alternatively: UDP-N-acetylmuramate + NADP+ <=> UDP-N-acetyl-3-(1-carboxyvinyl)-D-glucosamine + NADPH + H+ (R03192, EC 1.3.1.98). Catalysed by UDP-N-acetylmuramate dehydrogenase: ASU32_20820.

Reaction sequence 17:
(1) L-Aspartate <=> 4-Phospho-L-aspartate. Reaction R00480 (ASU32_22515), as in step 1 of reaction sequence 10.
(2) 4-Phospho-L-aspartate <=> L-Aspartate 4-semialdehyde. Reaction R02291 (ASU32_22510), as in step 2 of reaction sequence 10.
(3) L-Aspartate 4-semialdehyde <=> L-Homoserine. L-Homoserine + NAD+ <=> L-Aspartate 4-semialdehyde + NADH + H+ (R01773, EC 1.1.1.3). Catalysed by homoserine dehydrogenase: ASU32_06945. Alternatively: L-Homoserine + NADP+ <=> L-Aspartate 4-semialdehyde + NADPH + H+ (R01775, EC 1.1.1.3). Catalysed by homoserine dehydrogenase: ASU32_06945.
(4) L-Homoserine <=> O-Phospho-L-homoserine. ATP + L-Homoserine <=> ADP + O-Phospho-L-homoserine (R01771, EC 2.7.1.39). Catalysed by homoserine kinase: ASU32_06955.
(5) O-Phospho-L-homoserine <=> L-Threonine. O-Phospho-L-homoserine + H2O <=> L-Threonine + Orthophosphate (R01466, EC 4.2.3.1). Catalysed by threonine synthase: ASU32_06950.

Reaction sequence 18 (genes listed for only part of it):
(1) Geranylgeranyl diphosphate <=> Prephytoene diphosphate. 2 Geranylgeranyl diphosphate <=> Diphosphate + Prephytoene diphosphate (R02065, EC 2.5.1.32). Catalysed by 15-cis-phytoene synthase: ASU32_02540.
(2) Prephytoene diphosphate <=> 15-cis-Phytoene. Prephytoene diphosphate <=> Diphosphate + 15-cis-Phytoene (R04218, EC 2.5.1.32). Catalysed by 15-cis-phytoene synthase: ASU32_02540.
(3) 15-cis-Phytoene <=> 15,9'-dicis-Phytofluene. Reaction R09653. No gene is listed for this step.
(4) 15,9'-dicis-Phytofluene <=> 9,15,9'-tricis-zeta-Carotene. Reaction R09654. No gene is listed for this step.
(5) 9,15,9'-tricis-zeta-Carotene <=> 9,9'-dicis-zeta-Carotene. Reaction R09655. No gene is listed for this step.
(6) 9,9'-dicis-zeta-Carotene <=> 7,9,9'-tricis-Neurosporene. Reaction R09656. No gene is listed for this step.
(7) 7,9,9'-tricis-Neurosporene <=> 7,9,7',9'-tetracis-Lycopene. Reaction R09658. No gene is listed for this step.
(8) 7,9,7',9'-tetracis-Lycopene <=> Lycopene. Reaction R07512. No gene is listed for this step.
(9) From the product of step 2: 15-cis-Phytoene <=> all-trans-Phytofluene. 15-cis-Phytoene + Acceptor <=> all-trans-Phytofluene + Reduced acceptor (R09692, EC 1.3.99.28, 1.3.99.29, 1.3.99.31). Catalysed by phytoene desaturase: ASU32_02575.
(10) all-trans-Phytofluene <=> all-trans-zeta-Carotene. all-trans-Phytofluene + Acceptor <=> all-trans-zeta-Carotene + Reduced acceptor (R04787, EC 1.3.99.28, 1.3.99.29, 1.3.99.31). Catalysed by phytoene desaturase: ASU32_02575.
(11) all-trans-zeta-Carotene <=> all-trans-Neurosporene. all-trans-zeta-Carotene + Reduced acceptor + Oxygen <=> all-trans-Neurosporene + 2 H2O + Acceptor (R04798, EC 1.3.99.26, 1.3.99.28, 1.3.99.31). Catalysed by phytoene desaturase: ASU32_02575.
(12) all-trans-Neurosporene <=> Lycopene. all-trans-Neurosporene + Reduced acceptor + Oxygen <=> Lycopene + Acceptor + 2 H2O (R04800, EC 1.3.99.26, 1.3.99.31). Catalysed by phytoene desaturase: ASU32_02575.

Reaction sequence 19:
(1) UDP <=> dUDP. Reaction R02018 (ASU32_16935, ASU32_16660), as in step 7 of reaction sequence 13.
(2) dUDP <=> dUTP. Reaction R02331 (ASU32_08315), as in step 8 of reaction sequence 13.
(3) dUTP <=> dUMP. dUTP + H2O <=> dUMP + Diphosphate (R02100, EC 3.6.1.23). Catalysed by dUTP diphosphatase: ASU32_10115.
(4) dUMP <=> dTMP. dUMP + 5,10-Methylenetetrahydrofolate <=> Dihydrofolate + dTMP (R02101, EC 2.1.1.45). Catalysed by thymidylate synthase: ASU32_09540.
(5) dTMP <=> dTDP. ATP + dTMP <=> ADP + dTDP (R02094, EC 2.7.4.9). Catalysed by dTMP kinase: ASU32_17705.
(6) dTDP <=> dTTP. ATP + dTDP <=> ADP + dTTP (R02093, EC 2.7.4.6). Catalysed by nucleoside-diphosphate kinase: ASU32_08315.

Reaction sequence 20 (genes listed for only part of it):
(1) AMP <=> IMP. Reaction R00181. No gene is listed for this step.
(2) IMP <=> Inosine. IMP + H2O <=> Inosine + Orthophosphate (R01126, EC 3.1.3.5). Catalysed by 5'-nucleotidase: ASU32_11715; 5'-nucleotidase: ASU32_02860.
(3) From the substrate of step 1: AMP <=> Adenosine. AMP + H2O <=> Adenosine + Orthophosphate (R00183, EC 3.1.3.5). Catalysed by 5'-nucleotidase: ASU32_11715; 5'-nucleotidase: ASU32_02860.
(4) Adenosine <=> Inosine. Adenosine + H2O <=> Inosine + Ammonia (R01560, EC 3.5.4.4). Catalysed by adenosine deaminase: ASU32_18190; purine-nucleoside/S-methyl-5'-thioadenosine phosphorylase / adenosine deaminase: ASU32_14515.
(5) Inosine <=> Hypoxanthine. Inosine + Orthophosphate <=> Hypoxanthine + alpha-D-Ribose 1-phosphate (R01863, EC 2.4.2.1). Catalysed by purine-nucleoside phosphorylase: ASU32_18155; purine-nucleoside phosphorylase: ASU32_01410; purine-nucleoside/S-methyl-5'-thioadenosine phosphorylase / adenosine deaminase: ASU32_14515.
(6) Hypoxanthine <=> Xanthine. Hypoxanthine + NAD+ + H2O <=> Xanthine + NADH + H+ (R01768, EC 1.17.1.4). Catalysed by xanthine dehydrogenase small subunit: ASU32_11030; xanthine dehydrogenase large subunit: ASU32_11025.
(7) Xanthine <=> Urate. Xanthine + NAD+ + H2O <=> Urate + NADH + H+ (R02103, EC 1.17.1.4). Catalysed by xanthine dehydrogenase small subunit: ASU32_11030; xanthine dehydrogenase large subunit: ASU32_11025.

Reaction sequence 21:
(1) Very-long-chain acyl-CoA <=> Very-long-chain alpha-carboxyacyl-CoA. ATP + Very-long-chain acyl-CoA + HCO3- <=> ADP + Orthophosphate + Very-long-chain alpha-carboxyacyl-CoA (R13256, EC 6.4.1.-). Catalysed by acetyl-CoA/propionyl-CoA/long-chain acyl-CoA carboxylase, biotin carboxylase, biotin carboxyl carrier protein: ASU32_17905; long-chain acyl-CoA carboxylase carboxyl transferase subunit: ASU32_01550; propionyl-CoA/long-chain acyl-CoA carboxylase carboxyl transferase subunit: ASU32_17845; acyl-CoA carboxylase epsilon subunit: ASU32_17850.
(2) New starting compound: Meromycolic acid <=> Meromycoloyl-[acp Pks13]. ATP + Meromycolic acid + Acyl-carrier protein <=> AMP + Diphosphate + Meromycoloyl-[acp Pks13] (R13274, EC 6.2.1.-). Catalysed by fatty acyl-AMP ligase FadD32: ASU32_01540.
(3) Meromycoloyl-[acp Pks13] + Very-long-chain alpha-carboxyacyl-CoA + alpha,alpha-Trehalose <=> Trehalose mycolic-beta-ketoester. Meromycoloyl-[acp] + Very-long-chain alpha-carboxyacyl-CoA + alpha,alpha-Trehalose <=> Trehalose mycolic-beta-ketoester + CoA + CO2 + Acyl-carrier protein (R13275). Catalysed by polyketide synthase 13: ASU32_01545.
(4) Trehalose mycolic-beta-ketoester <=> Trehalose monomycolate. Trehalose monomycolate + NADP+ <=> Trehalose mycolic-beta-ketoester + NADPH + H+ (R13276). Catalysed by mycolic acid reductase: ASU32_07595.
(5) Trehalose monomycolate <=> Trehalose dimycolate. 2 Trehalose monomycolate <=> alpha,alpha-Trehalose + Trehalose dimycolate (R13277, EC 2.3.1.122). Catalysed by diacylglycerol O-acyltransferase / trehalose O-mycolyltransferase / mycolyltransferase Ag85: ASU32_01585, ASU32_01590.
(6) From the product of step 4: Trehalose monomycolate <=> mAGP. Trehalose monomycolate + AGP <=> alpha,alpha-Trehalose + mAGP (R13278, EC 2.3.1.-). Catalysed by diacylglycerol O-acyltransferase / trehalose O-mycolyltransferase / mycolyltransferase Ag85: ASU32_01585, ASU32_01590.
(7) From the product of step 4: Trehalose monomycolate + D-Glucose <=> Glucose monomycolate. Trehalose monomycolate + D-Glucose <=> alpha,alpha-Trehalose + Glucose monomycolate (R13280, EC 2.3.1.-). Catalysed by diacylglycerol O-acyltransferase / trehalose O-mycolyltransferase / mycolyltransferase Ag85: ASU32_01585, ASU32_01590.

Reaction sequence 22:
(1) L-Glutamate <=> N-Acetyl-L-glutamate. Acetyl-CoA + L-Glutamate <=> CoA + N-Acetyl-L-glutamate (R00259, EC 2.3.1.1). Catalysed by amino-acid N-acetyltransferase: ASU32_09605; glutamate N-acetyltransferase / amino-acid N-acetyltransferase: ASU32_12995; amino-acid N-acetyltransferase: ASU32_05900; N-acetylglutamate synthase: ASU32_21280.
(2) N-Acetyl-L-glutamate <=> N-Acetyl-L-glutamate 5-phosphate. ATP + N-Acetyl-L-glutamate <=> ADP + N-Acetyl-L-glutamate 5-phosphate (R02649, EC 2.7.2.8). Catalysed by acetylglutamate kinase: ASU32_12990.
(3) N-Acetyl-L-glutamate 5-phosphate <=> N-Acetyl-L-glutamate 5-semialdehyde. N-Acetyl-L-glutamate 5-semialdehyde + Orthophosphate + NADP+ <=> N-Acetyl-L-glutamate 5-phosphate + NADPH + H+ (R03443, EC 1.2.1.38). Catalysed by N-acetyl-gamma-glutamyl-phosphate reductase: ASU32_13000.

Name of this pathway: Metabolic pathways - Tsukamurella tyrosinosolvens
KEGG pathway tsm01100
